Arginine and proline metabolism in an organism or community that the file does not name
Subsystem of . (ModelSEED/MicrobiomeNotebooks), a genome-scale metabolic model of an organism or community that the file does not name. It holds 21 reactions and 20 genes.
The model file names no subsystems; reactions are grouped by the subsystem or pathway that their identifiers have in BiGG, VMH, KEGG or MetaCyc, so a group may be only a fragment of its pathway.

reaction | equation | compartment | EC | gene rule | PMID
carbamoyl-phosphate:N2-succinyl-L-ornithine carbamoyltransferase | H+ + Carbamoylphosphate + N2-Succinyl-L-ornithine → Phosphate + N-Succinyl-L-citrulline | cytosol | 2.1.3.11 | DMFJNH_07690 | -
4-Guanidinobutanamide amidohydrolase | H2O + 4-Guanidinobutanamide → NH3 + 4-Guanidinobutanoate | cytosol | 3.5.1.4 | DMFJNH_18730 | -
L-arginine carboxy-lyase (agmatine-forming) | L-Arginine + H+ → CO2 + Agmatine | cytosol | 4.1.1.19 | DMFJNH_05885 | -
Agmatine iminohydrolase | H2O + Agmatine → NH3 + N-Carbamoylputrescine | cytosol | 3.5.3.12 | DMFJNH_18725 | -
N-Carbamoylputrescine amidohydrolase | H2O + 2 H+ + N-Carbamoylputrescine → CO2 + NH3 + Putrescine | cytosol | 3.5.1.53 | DMFJNH_18730 | -
putrescine:2-oxoglutarate aminotransferase | 2-Oxoglutarate + Putrescine ⇌ L-Glutamate + 4-Aminobutanal | cytosol | 2.6.1.29, 2.6.1.82 | DMFJNH_21030 | -
ATP:L-glutamate 5-phosphotransferase | ATP + L-Glutamate → ADP + L-Glutamyl 5-phosphate | cytosol | 2.7.2.11 | DMFJNH_07700 | -
L-glutamate-5-semialdehyde:NADP+ 5-oxidoreductase (phosphorylating) | NADPH + H+ + L-Glutamyl 5-phosphate → NADP + Phosphate + L-Glutamate5-semialdehyde | cytosol | 1.2.1.41 | DMFJNH_07695 | -
L-glutamate 5-semialdehyde dehydratase (spontaneous) | L-Glutamate5-semialdehyde → H2O + H+ + 1-Pyrroline-5-carboxylate | cytosol | - | - | -
L-Proline:NADP+ 5-oxidoreductase | NADP + L-Proline ⇌ NADPH + 2 H+ + 1-Pyrroline-5-carboxylate | cytosol | 1.5.1.2 | DMFJNH_07930 | -
L-Proline:NAD+ 5-oxidoreductase | NAD + L-Proline ⇌ NADH + 2 H+ + 1-Pyrroline-5-carboxylate | cytosol | 1.5.1.2 | DMFJNH_07930 | -
L-Ornithine:2-oxo-acid aminotransferase | L-Glutamate + L-Glutamate5-semialdehyde → 2-Oxoglutarate + Ornithine | cytosol | 2.6.1.13 | - | -
N2-Acetyl-L-ornithine amidohydrolase | H2O + N-Acetylornithine ⇌ Acetate + Ornithine | cytosol | 3.5.1.14, 3.5.1.16 | DMFJNH_06705 | -
N-acetyl-L-citrulline amidohydrolase | H2O + N-Acetyl-L-citrulline ⇌ Acetate + Citrulline | cytosol | 3.5.1.16 | DMFJNH_06705 | -
Carbamoyl-phosphate:L-ornithine carbamoyltransferase | Ornithine + Carbamoylphosphate → Phosphate + H+ + Citrulline | cytosol | 2.1.3.3 | DMFJNH_07690 | -
Acetyl-CoA:L-glutamate N-acetyltransferase | Acetyl-CoA + L-Glutamate → CoA + H+ + N-Acetyl-L-glutamate | cytosol | 2.3.1.1 | DMFJNH_12045 or DMFJNH_14200 or DMFJNH_18185 or DMFJNH_19160 or DMFJNH_20340 or DMFJNH_22115 or DMFJNH_22850 | -
ATP:N-acetyl-L-glutamate 5-phosphotransferase | ATP + N-Acetyl-L-glutamate ⇌ ADP + n-acetylglutamyl-phosphate | cytosol | 2.7.2.8 | DMFJNH_05890 | -
N-acetyl-L-glutamate-5-semialdehyde:NADP+ 5-oxidoreductase (phosphrylating) | NADPH + H+ + n-acetylglutamyl-phosphate → NADP + Phosphate + 2-Acetamido-5-oxopentanoate | cytosol | 1.2.1.38 | DMFJNH_07945 or DMFJNH_07945 | -
carboxyspermidine:NADP+ oxidoreductase | NADPH + H+ + Putrescine + L-Aspartate4-semialdehyde ⇌ H2O + NADP + (2S)-2-amino-5-[(3-aminopropyl)amino]pentanoate | cytosol | 1.5.1.-, 1.5.1.43 | DMFJNH_12895 | -
carboxyspermidine carboxy-lyase (spermidine-forming) | H+ + (2S)-2-amino-5-[(3-aminopropyl)amino]pentanoate → CO2 + Spermidine | cytosol | 4.1.1.-, 4.1.1.96 | DMFJNH_19760 | -
rxn05129 | Phosphocreatine → Phosphate + Creatinine | cytosol | - | - | -

Genes: DMFJNH_07700, DMFJNH_12045, DMFJNH_14200, DMFJNH_18185, DMFJNH_19160, DMFJNH_20340, DMFJNH_22115, DMFJNH_22850, DMFJNH_07690, DMFJNH_18730, DMFJNH_21030, DMFJNH_05885, DMFJNH_05890, DMFJNH_07930, DMFJNH_06705, DMFJNH_07695, DMFJNH_07945, DMFJNH_18725, DMFJNH_19760, DMFJNH_12895